Alanine, aspartate and glutamate metabolism in Saccharomyces cerevisiae S288C
Subsystem of Model Exported from COBRA Toolbox (hongzhonglu/yeast_GEM_multi_omics_analysis), a genome-scale metabolic model of Saccharomyces cerevisiae S288C. It holds 12 reactions and 13 genes.

- glyoxylate + L-alanine -> L-glycine + pyruvate in the cytoplasm. alanine glyoxylate aminotransferase, encoded by AGX1 [YFL030W].
- 2-oxoglutarate + L-alanine <-> L-glutamate + pyruvate in the cytoplasm. L-Alanine:2-oxoglutarate aminotransferase, encoded by ALT2 [YDR111C]. added after new annotation (PR #142)
- 2-oxoglutarate + L-aspartate <-> L-glutamate + oxaloacetate in the cytoplasm. aspartate transaminase, encoded by AAT2 [YLR027C].
- H+ + L-glutamate -> carbon dioxide + gamma-aminobutyrate in the cytoplasm. glutamate decarboxylase, encoded by GAD1 [YMR250W].
- 2-oxoglutarate + gamma-aminobutyrate -> L-glutamate + succinic semialdehyde in the cytoplasm. 4-aminobutyrate transaminase, encoded by UGA1 [YGR019W].
- ammonium + ATP + L-glutamate -> ADP + H+ + L-glutamine + phosphate in the cytoplasm. glutamine synthetase, encoded by GLN1 [YPR035W].
- ATP + H2O + L-aspartate + L-glutamine -> AMP + diphosphate + H+ + L-asparagine + L-glutamate in the cytoplasm. asparagine synthase (glutamine-hydrolysing), encoded by ASN2 [YGR124W] or ASN1 [YPR145W].
- H2O + NADP(+) + succinic semialdehyde -> 2 H+ + NADPH + succinate in the cytoplasm. succinate-semialdehyde dehydrogenase (NADP), encoded by UGA2 [YBR006W].
- 2-oxoglutarate + L-aspartate <-> L-glutamate + oxaloacetate in the cytoplasm. aspartate transaminase, encoded by AAT2 [YLR027C].
- 2-oxoglutarate + ammonium + H+ + NADPH -> H2O + L-glutamate + NADP(+) in the cytoplasm. glutamate dehydrogenase (NADP), encoded by GDH3 [YAL062W] or GDH1 [YOR375C].
- L-glutamate + oxaloacetate -> 2-oxoglutarate + L-aspartate in the cytoplasm. aspartate transaminase, encoded by AAT1 [YKL106W].
- 2-oxoglutarate + L-alanine <-> L-glutamate + pyruvate in the cytoplasm. L-alanine transaminase, encoded by ALT1 [YLR089C].

Genes: UGA1, AGX1, ASN2, ASN1, AAT2, AAT1, GAD1, GDH3, GDH1, GLN1, ALT1, UGA2, ALT2